One subsystem of 33010.11 (emmamglass/PATHGENN), a genome-scale metabolic model of Cutibacterium avidum: 17 reactions and 30 genes.
The model file names no subsystems; reactions are grouped by the subsystem or pathway that their identifiers have in BiGG, VMH, KEGG or MetaCyc, so a group may be only a fragment of its pathway.
The model names genes by KEGG entries, such as pra:PALO_10465. These are probably homologs, not this organism's own genes.

- D-Ribose + ATP <-> ribose-5-phosphate + ADP + H+ in the cytosol. Ribokinase (EC 2.7.1.15), encoded by pra:PALO_10465 or phei:NCTC12003_01174 or mbj:KQ51_01759 or ccap:AES38_01365 or bcv:Bcav_1705.
- ribose-5-phosphate <-> D-Ribulose5-phosphate in the cytosol. 5-phosphoribose isomerase (EC 5.3.1.6), encoded by pra:PALO_10675 or pra:PALO_03065.
- NADP + 6-Phospho-D-gluconate <-> NADPH + CO2 + D-Ribulose5-phosphate in the cytosol. Phosphogluconate Dehydrogenase (Decarboxylating) (EC 1.1.1.351, 1.1.1.44), encoded by snu:SPNA45_01674 or pra:PALO_03025.
- D-Ribulose5-phosphate <-> D-Xylulose5-phosphate in the cytosol. Erythrose-4-Phosphate Epimerase (EC 5.1.3.1), encoded by pra:PALO_04970.
- D-Xylulose5-phosphate + alpha-D-Ribose 5-phosphate <-> Sedoheptulose7-phosphate + Glyceraldehyde3-phosphate in the cytosol. Transketolase (EC 2.2.1.1), encoded by pra:PALO_10705 or apv:Apar_0129 or lwi:UE46_12265 or ebf:D782_4200.
- D-Xylulose5-phosphate + D-Erythrose4-phosphate <-> Glyceraldehyde3-phosphate + 6-O-phosphonato-beta-D-fructofuranose in the cytosol. D-Fructose 6-phosphate:D-glyceraldehyde-3-phosphate glycolaldehyde transferase (EC 2.2.1.1), encoded by pra:PALO_10705 or apv:Apar_0129 or lwi:UE46_12265 or ebf:D782_4200.
- 2-Keto-3-deoxy-6-phosphogluconate <-> Pyruvate + Glyceraldehyde3-phosphate in the cytosol. 2-Dehydro-3-Deoxy-D-Gluconate-6-Phosphate D-Glyceraldehyde-3-Phosphate-Lyase (EC 4.1.2.-, 4.1.2.14), encoded by pra:PALO_00420 or pad:TIIST44_06570.
- deoxyribose-5-phosphate <-> Acetaldehyde + Glyceraldehyde3-phosphate in the cytosol. 2-Deoxy-D-Ribose-5-Phosphate Acetaldehyde-Lyase (D-Glyceraldehyde-3-Phosphate-Forming) (EC 4.1.2.4), encoded by pra:PALO_00765.
- ATP + ribose-5-phosphate <-> AMP + H+ + PRPP in the cytosol. 5-phosphoribose pyrophosphorylase (EC 2.7.6.1), encoded by pac:PPA0531.
- deoxyribose-5-phosphate + ADP + H+ <-> Thyminose + ATP in the cytosol. Deoxyribokinase (EC 2.7.1.15), encoded by pra:PALO_10465 or phei:NCTC12003_01174 or mbj:KQ51_01759 or ccap:AES38_01365 or bcv:Bcav_1705.
- GLCN + ATP <-> 6-Phospho-D-gluconate + ADP + H+ in the cytosol. Gluconokinase (EC 2.7.1.12), encoded by pra:PALO_07125.
- 6-phospho-D-glucono-1-5-lactone + H2O <-> H+ + 6-Phospho-D-gluconate in the cytosol. 6-Phosphogluconolactonase (EC 3.1.1.31), encoded by psj:PSJM300_01070 or pra:PALO_03365 or pra:PALO_03160.
- Ribose 1-phosphate <-> alpha-D-Ribose 5-phosphate in the cytosol. Phosphoglucomutase (EC 5.4.2.2, 5.4.2.7), encoded by pra:PALO_05410 or salx:SALLE_v1c03860 or glo:Glov_1605.
- Glycerate + ATP <-> ADP + H+ + 2-Phospho-D-glycerate in the cytosol. ATP:(R)-glycerate 2-phosphotransferase (EC 2.7.1.-, 2.7.1.165, 2.7.1.31), encoded by caer:CSV91_07250 or pra:PALO_10810.
- Q + ALPHA-D-GLUCOSE <-> Gluconolactone + QH2 in the cytosol. D-glucose:ubiquinone oxidoreductase (EC 1.1.5.2), encoded by aswu:HUW51_08695.
- NADP + beta-D-Glucose 6-phosphate <-> NADPH + H+ + 6-phospho-D-glucono-1-5-lactone in the cytosol. 6-phosphoglucose dehydrogenase (EC 1.1.1.49), encoded by pra:PALO_03170.
- 2-keto-3-deoxygluconate + ATP <-> 2-Dehydro-3-deoxy-D-galactonate 6-phosphate + ADP + H+ in the cytosol. ATP:2-dehydro-3-deoxy-D-gluconate 6-phosphotransferase (EC 2.7.1.45), encoded by pra:PALO_08715.

Genes: pra:PALO_10465, phei:NCTC12003_01174, mbj:KQ51_01759, ccap:AES38_01365, bcv:Bcav_1705, pra:PALO_07125, pra:PALO_10705, apv:Apar_0129, lwi:UE46_12265, ebf:D782_4200, pra:PALO_05410, salx:SALLE_v1c03860, glo:Glov_1605, pra:PALO_00420, pad:TIIST44_06570, psj:PSJM300_01070, pra:PALO_03365, pra:PALO_03160, snu:SPNA45_01674, pra:PALO_03025, caer:CSV91_07250, pra:PALO_10810, aswu:HUW51_08695, pra:PALO_03170, pra:PALO_08715, pra:PALO_00765, pra:PALO_10675, pra:PALO_03065, pac:PPA0531, pra:PALO_04970

Subsystem: Pentose phosphate pathway